One subsystem of AGORA2 Escherichia coli KTE18, a genome-scale metabolic model of Escherichia coli KTE18, version 2.01: 4 reactions and 2 genes.

reaction | equation | compartment | EC | gene rule | PMID
Coniferyl aldehyde:NADP oxidoreductase | Coniferaldehyde + Water + Nicotinamide adenine dinucleotide phosphate <=> Ferulate + 2 proton + Nicotinamide adenine dinucleotide phosphate - reduced | cytosol | - | WP_000173201.1 or WE3_RS14165 | -
Coniferyl aldehyde:NAD oxidoreductase | Coniferaldehyde + Water + Nicotinamide adenine dinucleotide <=> Ferulate + 2 proton + Nicotinamide adenine dinucleotide - reduced | cytosol | - | WE3_RS14165 or WP_000173201.1 | -
sinapoyl aldehyde:NADP oxidoreductase | Water + Nicotinamide adenine dinucleotide phosphate + Sinapaldehyde <=> 2 proton + Nicotinamide adenine dinucleotide phosphate - reduced + Sinapate | cytosol | - | WE3_RS14165 or WP_000173201.1 | -
sinapoyl aldehyde:NAD oxidoreductase | Water + Nicotinamide adenine dinucleotide + Sinapaldehyde <=> 2 proton + Nicotinamide adenine dinucleotide - reduced + Sinapate | cytosol | - | WP_000173201.1 or WE3_RS14165 | -

Genes: WP_000173201.1, WE3_RS14165

Subsystem: Phenylpropanoid biosynthesis